Lipoic acid metabolism - Clostridium botulinum A ATCC 3502
KEGG pathway cbo00785
Organism: Clostridium botulinum A ATCC 3502 (Prokaryotes > Bacteria > Clostridia > Clostridium)
The steps and any description are KEGG's general ones. This genome's genes are matched to them by orthology.
Only part of this genome's gene assignments is listed here.
Class: Metabolism > Metabolism of cofactors and vitamins

Glycine cleavage system (module M00621, complete in this genome)
(1) Glycine + Lipoylprotein <=> [Protein]-S8-aminomethyldihydrolipoyllysine + CO2 (R03425, EC 1.4.4.2). Catalysed by glycine cleavage system P protein (glycine dehydrogenase) subunit 1: gcvP (CBO0698); glycine cleavage system P protein (glycine dehydrogenase) subunit 2: gcvP' (CBO0699).
(2) [Protein]-S8-aminomethyldihydrolipoyllysine + Tetrahydrofolate <=> Dihydrolipoylprotein + 5,10-Methylenetetrahydrofolate + Ammonia (R04125, EC 2.1.2.10). Catalysed by glycine cleavage system T protein (aminomethyltransferase): gcvT (CBO0696).
(3) Dihydrolipoylprotein <=> Lipoylprotein. Dihydrolipoylprotein + NAD+ <=> Lipoylprotein + NADH + H+ (R03815, EC 1.8.1.4). Catalysed by dihydrolipoyl dehydrogenase: pdhD1 (CBO0700), acoL (CBO1634).
(4) From the substrate of step 2: Glycine + Tetrahydrofolate => Ammonia + 5,10-Methylenetetrahydrofolate. Glycine + Tetrahydrofolate + NAD+ <=> 5,10-Methylenetetrahydrofolate + Ammonia + CO2 + NADH + H+ (R01221, EC 1.4.1.27). Catalysed by glycine cleavage system P protein (glycine dehydrogenase) subunit 1: gcvP; glycine cleavage system P protein (glycine dehydrogenase) subunit 2: gcvP'; dihydrolipoyl dehydrogenase: pdhD1, acoL; glycine cleavage system T protein (aminomethyltransferase): gcvT; glycine cleavage system H protein: gcvH (CBO0697).

Further reactions
- [Dihydrolipoyllysine-residue acetyltransferase] S-acetyldihydrolipoyllysine => Acetyl-CoA + Enzyme N6-(dihydrolipoyl)lysine. Acetyl-CoA + Enzyme N6-(dihydrolipoyl)lysine <=> CoA + [Dihydrolipoyllysine-residue acetyltransferase] S-acetyldihydrolipoyllysine (R02569, EC 2.3.1.12). Catalysed by pyruvate dehydrogenase E2 component (dihydrolipoyllysine-residue acetyltransferase): acoC (CBO1633).
- Enzyme N6-(dihydrolipoyl)lysine <=> Enzyme N6-(lipoyl)lysine. Enzyme N6-(dihydrolipoyl)lysine + NAD+ <=> Enzyme N6-(lipoyl)lysine + NADH + H+ (R07618, EC 1.8.1.4). Catalysed by dihydrolipoyl dehydrogenase: pdhD1, acoL.
- (R)-Lipoate => Lipoyl-AMP. ATP + (R)-Lipoate <=> Diphosphate + Lipoyl-AMP (R07770, EC 6.3.1.20). Catalysed by lipoate---protein ligase: lplA1 (CBO0701), lplA2 (CBO1635).
- Octanoic acid => [Lipoyl-carrier protein E2]-N6-octanoyl-L-lysine. ATP + Octanoic acid + Lipoyl-carrier protein E2 <=> [Lipoyl-carrier protein E2]-N6-octanoyl-L-lysine + AMP + Diphosphate (R12429, EC 6.3.1.20). Catalysed by lipoate---protein ligase: lplA1, lplA2.
- (R)-Lipoate => Lipoylprotein. ATP + (R)-Lipoate + Glycine cleavage system H <=> Lipoylprotein + AMP + Diphosphate (R12433, EC 6.3.1.20). Catalysed by lipoate---protein ligase: lplA1, lplA2.
- Dihydrolipoate => Dihydrolipoyl-AMP. ATP + Dihydrolipoate <=> Dihydrolipoyl-AMP + Diphosphate (R12434). Catalysed by lipoate---protein ligase: lplA1, lplA2.
- (R)-Lipoate => Enzyme N6-(lipoyl)lysine. ATP + (R)-Lipoate + Lipoyl-carrier protein E2 <=> Enzyme N6-(lipoyl)lysine + AMP + Diphosphate (R12449, EC 6.3.1.20). Catalysed by lipoate---protein ligase: lplA1, lplA2.

Modules complete in this genome
- Glycine cleavage system (M00621)
- Pyruvate oxidation, pyruvate => acetyl-CoA (M00307)
